One subsystem of Path2Models BMID000000142764, a genome-scale metabolic model of Chlamydia trachomatis serovar E (strain E/11023): 3 reactions and 1 gene.
The model assigns no subsystems; reactions are grouped by the KEGG pathway of their KEGG reaction, so a group may be only a fragment of its pathway. Arrows are two-way because the pipeline did not curate directions.

1. L-Leucine:2-oxoglutarate aminotransferase, EC 2.6.1.42, 2.6.1.6, 2.6.1.67
   4-methyl-2-oxopentanoate + L-glutamate ⇌ L-leucine zwitterion + 2-oxoglutarate  (intracellular)
   Genes: E11023_04090

2. L-Valine:2-oxoglutarate aminotransferase, EC 2.6.1.42, 2.6.1.6
   3-methyl-2-oxobutanoate + L-glutamate ⇌ L-valine zwitterion + 2-oxoglutarate  (intracellular)
   Genes: E11023_04090

3. L-Isoleucine:2-oxoglutarate aminotransferase, EC 2.6.1.42, 2.6.1.67
   2-oxoglutarate + L-isoleucine zwitterion ⇌ (S)-3-methyl-2-oxovalerate + L-glutamate  (intracellular)
   Genes: E11023_04090

Subsystem: Glucosinolate biosynthesis